Transport in an organism or community that the file does not name (part 2 of 2)
Subsystem of SRR9220388.asm1 (Gibbons-Lab/2021_microbiome_course_data), a genome-scale metabolic model of an organism or community that the file does not name. It holds 239 reactions and 269 genes.
The model file names no subsystems; reactions are grouped by the subsystem or pathway that their identifiers have in BiGG, VMH, KEGG or MetaCyc, so a group may be only a fragment of its pathway.

122. L-leucine transport via ABC system (LEUabc)
   ATP [cytosol] + H2O [cytosol] + L-Leucine [extracellular space] => ADP [cytosol] + H+ [cytosol] + L-Leucine [cytosol] + Phosphate [cytosol]
   Genes: k141_2212_172 or k141_434_87 or k141_456_14 or k141_456_15 or (k141_1012_26 and k141_1012_27 and k141_1012_28 and k141_1012_29)

123. L-leucine transport in via sodium symport (LEUt4rpp)
   L-Leucine [periplasm] + Sodium [periplasm] <=> L-Leucine [cytosol] + Sodium [cytosol]
   Genes: k141_2953_103

124. L leucine reversible transport via proton symport (LEUt2r)
   H+ [extracellular space] + L-Leucine [extracellular space] => H+ [cytosol] + L-Leucine [cytosol]
   Genes: k141_1114_1 or k141_2953_103

125. Lipoate transport via proton symport (LIPOPBt)
   H+ [extracellular space] + Lipoate [extracellular space] => H+ [cytosol] + Lipoate [cytosol]
   Genes: k141_523_156

126. Laminoribiose transport via ABC-transporter (LMN2abc)
   ATP [cytosol] + H2O [cytosol] + Laminaribiose [extracellular space] => ADP [cytosol] + H+ [cytosol] + Laminaribiose [cytosol] + Phosphate [cytosol]
   Genes: (k141_2541_63 and k141_316_43) or (k141_2234_105 and k141_2234_106 and k141_2234_107)

127. Tripeptide transport (LYSGLUGLYtr)
   ATP [cytosol] + H2O [cytosol] + Lysine-glutamine-glycine tripeptide [extracellular space] => ADP [cytosol] + H+ [cytosol] + Lysine-glutamine-glycine tripeptide [cytosol] + Phosphate [cytosol]
   Genes: k141_2287_83

128. L lysine transport out via proton antiport reversible (LYSt3r)
   H+ [extracellular space] + L-Lysine [cytosol] => H+ [cytosol] + L-Lysine [extracellular space]
   Genes: k141_1797_57 or k141_2203_84

129. MALTHPabc
   ATP [cytosol] + H2O [cytosol] + Maltoheptaose [extracellular space] => ADP [cytosol] + H+ [cytosol] + Maltoheptaose [cytosol] + Phosphate [cytosol]
   Genes: k141_1012_34 and k141_2234_107

130. Maltohexaose transport via ABC system (MALTHXabc)
   ATP [cytosol] + H2O [cytosol] + Maltohexaose [extracellular space] => ADP [cytosol] + H+ [cytosol] + Maltohexaose [cytosol] + Phosphate [cytosol]
   Genes: k141_1012_34 and k141_2234_106 and k141_2234_107

131. Maltotriose transport via ABC system (MALTTRabc), EC 3.6.3
   ATP [cytosol] + H2O [cytosol] + Maltotriose [extracellular space] => ADP [cytosol] + H+ [cytosol] + Maltotriose [cytosol] + Phosphate [cytosol]
   Genes: (k141_2234_105 and k141_2234_107) or (k141_1012_34 and k141_2234_106 and k141_2234_107) or (k141_2234_105 and k141_2234_106 and k141_2234_107)

132. Maltose transport via ABC system (MALTabc), EC 3.6.3.19
   ATP [cytosol] + H2O [cytosol] + Maltose [extracellular space] => ADP [cytosol] + H+ [cytosol] + Maltose [cytosol] + Phosphate [cytosol]
   Genes: k141_1012_33 or k141_1012_34 or k141_2234_107 or (k141_1012_33 and k141_2234_106) or (k141_1012_34 and k141_2234_107) or (k141_2234_105 and k141_2234_107) or (k141_2234_106 and k141_2234_107) or (k141_1012_32 and k141_1012_34 and k141_2234_107) or (k141_2234_105 and k141_2234_106 and k141_2234_107)

133. Maltose transport via PEP:Pyr PTS (MALTpts)
   Maltose [extracellular space] + Phosphoenolpyruvate [cytosol] => Maltose 6'-phosphate [cytosol] + Pyruvate [cytosol]
   Genes: (k141_1690_26 and k141_786_145) or (k141_2287_97 and k141_786_146) or (k141_1037_51 and k141_3074_14 and k141_786_145)

134. L malate reversible transport via proton symport (MALt2r)
   H+ [extracellular space] + L-Malate [extracellular space] => H+ [cytosol] + L-Malate [cytosol]
   Genes: k141_1500_5 or k141_1964_12 or k141_2212_212 or k141_3216_55

135. Namalate symporter (MALt4)
   L-Malate [extracellular space] + Sodium [extracellular space] => L-Malate [cytosol] + Sodium [cytosol]
   Genes: k141_3216_55

136. Na+/malate symporter (MALt5)
   L-Malate [extracellular space] + Sodium [extracellular space] => L-Malate [periplasm] + Sodium [periplasm]
   Genes: k141_2212_212

137. Mannotetraose transport via ABC transporter (MANTTRabc)
   ATP [cytosol] + H2O [cytosol] + Mannotetraose [extracellular space] => ADP [cytosol] + H+ [cytosol] + Mannotetraose [cytosol] + Phosphate [cytosol]

138. D-mannose transport via PEP:Pyr PTS (MANpts)
   D-Mannose [extracellular space] + Phosphoenolpyruvate [cytosol] => D-Mannose 6-phosphate [cytosol] + Pyruvate [cytosol]
   Genes: k141_2889_168 or (k141_2013_18 and k141_2013_19) or (k141_2403_104 and k141_786_145) or (k141_2810_83 and k141_2889_166) or (k141_2810_83 and k141_786_145) or (k141_2810_84 and k141_786_145) or (k141_2810_85 and k141_786_145) or (k141_1037_51 and k141_2403_104 and k141_786_145) or (k141_2013_18 and k141_2013_19 and k141_2889_232) or (k141_2234_121 and k141_2810_83 and k141_2889_165) or (k141_2234_122 and k141_2810_83 and k141_2889_166) or (k141_2234_122 and k141_2810_83 and k141_2810_85 and k141_2889_166)

139. Melibiose transport via ABC system (import) (MELIBabc)
   ATP [cytosol] + H2O [cytosol] + Melibiose [extracellular space] => ADP [cytosol] + H+ [cytosol] + Melibiose [cytosol] + Phosphate [cytosol]
   Genes: k141_2234_105 and k141_2234_106 and k141_2234_107

140. L-Methionine S-oxide transport via ABC system (METSOX1abc)
   ATP [cytosol] + H2O [cytosol] + L-Methionine Sulfoxide [extracellular space] => ADP [cytosol] + H+ [cytosol] + L-Methionine Sulfoxide [cytosol] + Phosphate [cytosol]
   Genes: k141_2153_58 or (k141_2153_57 and k141_2153_58)

141. L-Methionine R-oxide transport via ABC system (METSOX2abc)
   ATP [cytosol] + H2O [cytosol] + L-methionine-R-sulfoxide [extracellular space] => ADP [cytosol] + H+ [cytosol] + L-methionine-R-sulfoxide [cytosol] + Phosphate [cytosol]
   Genes: k141_2153_58 or (k141_2153_57 and k141_2153_58)

142. L methionine R oxide transport via ABC system (METSRabc)
   ATP [cytosol] + H2O [cytosol] + L methionine R oxide [extracellular space] => ADP [cytosol] + H+ [cytosol] + L methionine R oxide [cytosol] + Phosphate [cytosol]
   Genes: (k141_2153_57 and k141_2153_58 and k141_2153_59) or (k141_456_14 and k141_456_15 and k141_786_56)

143. L methionine S oxide transport via ABC system (METSabc)
   ATP [cytosol] + H2O [cytosol] + L Methionine S oxide [extracellular space] => ADP [cytosol] + H+ [cytosol] + L Methionine S oxide [cytosol] + Phosphate [cytosol]
   Genes: (k141_2153_57 and k141_2153_58 and k141_2153_59) or (k141_456_14 and k141_456_15 and k141_786_56)

144. L-methionine transport via ABC system (METabc)
   ATP [cytosol] + H2O [cytosol] + L-Methionine [extracellular space] => ADP [cytosol] + H+ [cytosol] + L-Methionine [cytosol] + Phosphate [cytosol]
   Genes: k141_2153_58 or k141_2212_172 or k141_434_87 or k141_456_14 or k141_456_15 or (k141_2153_57 and k141_2153_58) or (k141_2153_58 and k141_2153_59) or (k141_2153_57 and k141_2153_58 and k141_2153_59) or (k141_2153_58 and k141_2153_59 and k141_290_10) or (k141_456_14 and k141_456_15 and k141_786_56)

145. Mannitol transport via PEP:Pyr PTS (MNLpts)
   D-Mannitol [extracellular space] + Phosphoenolpyruvate [cytosol] => D-Mannitol 1-phosphate [cytosol] + Pyruvate [cytosol]
   Genes: (k141_2403_106 and k141_655_3) or (k141_655_3 and k141_786_145)

146. Methanesulfonate transport via ABC system (MSO3abc)
   ATP [cytosol] + H2O [cytosol] + Methanesulfonate [extracellular space] => ADP [cytosol] + H+ [cytosol] + Methanesulfonate [cytosol] + Phosphate [cytosol]
   Genes: k141_1712_115 and k141_434_95

147. NADH: quinone oxidoreductas, NQR-type (NADHNQR)
   4 H+ [cytosol] + Sodium [cytosol] + NADH [cytosol] + Ubiquinone-8 [cytosol] => 3 H+ [periplasm] + Sodium [periplasm] + NAD+ [cytosol] + Ubiquinol-8 [cytosol]
   Genes: k141_1266_1 and k141_1266_4 and k141_2287_86

148. Sodium proton antiporter (H:NA is 2) (NAt3_2)
   2 H+ [extracellular space] + Sodium [cytosol] => 2 H+ [cytosol] + Sodium [extracellular space]
   Genes: k141_1012_134 or k141_786_26

149. Nitrate transport in via proton symport (NO3t2)
   H+ [extracellular space] + Nitrate [extracellular space] => H+ [cytosol] + Nitrate [cytosol]
   Genes: k141_2541_46 or k141_786_213

150. Octadecanoate transport via proton symport (OCDCAt2pp)
   H+ [periplasm] + Octadecanoate (n-C18:0) [periplasm] => H+ [cytosol] + Octadecanoate (n-C18:0) [cytosol]
   Genes: k141_786_95

151. Octadecenoate transport via proton symport (OCDCEAt2pp)
   H+ [periplasm] + Octadecenoate (n-C18:1) [periplasm] => H+ [cytosol] + Octadecenoate (n-C18:1) [cytosol]
   Genes: k141_786_95

152. L phenylalanine reversible transport via proton symport (PHEt2r)
   H+ [extracellular space] + L-Phenylalanine [extracellular space] => H+ [cytosol] + L-Phenylalanine [cytosol]
   Genes: k141_1500_72 or k141_523_29

153. PIMEtr
   Pimelate [extracellular space] => Pimelate [cytosol]

154. Phosphate transport via ABC system (PIabc), EC 3.6.3.27
   ATP [cytosol] + H2O [cytosol] + Phosphate [extracellular space] => ADP [cytosol] + H+ [cytosol] + 2 Phosphate [cytosol]
   Genes: k141_1161_1 or k141_3684_1 or k141_555_1 or (k141_1161_1 and k141_1690_65) or (k141_1161_1 and k141_1690_66) or (k141_1161_1 and k141_555_1) or (k141_1690_64 and k141_555_1) or (k141_1161_1 and k141_1161_2 and k141_555_1) or (k141_1161_1 and k141_1690_65 and k141_1690_66) or (k141_1161_1 and k141_1690_65 and k141_555_1)

155. Phosphate transport in/out via three Na+ symporter (PIt7)
   3 Sodium [extracellular space] + Phosphate [extracellular space] => 3 Sodium [cytosol] + Phosphate [cytosol]
   Genes: k141_1500_187

156. Diphosphate transport in via ABC system (PPIabc)
   ATP [cytosol] + H2O [cytosol] + Diphosphate [extracellular space] => ADP [cytosol] + H+ [cytosol] + Phosphate [cytosol] + Diphosphate [cytosol]
   Genes: k141_1161_1 and k141_555_1

157. Diphosphate transporter, (PPItex)
   H+ [extracellular space] + Diphosphate [extracellular space] => H+ [cytosol] + Diphosphate [cytosol]
   Genes: k141_3684_1

158. Tripeptide Opp3 transport (PROHISGLUtr)
   ATP [cytosol] + H2O [cytosol] + Proline-histidine-glutamine tripeptide [extracellular space] => ADP [cytosol] + H+ [cytosol] + Phosphate [cytosol] + Proline-histidine-glutamine tripeptide [cytosol]
   Genes: k141_2212_149 and k141_2541_63 and k141_2541_64 and k141_2541_65 and k141_2541_66

159. L-proline transport via ABC system (PROabc)
   ATP [cytosol] + H2O [cytosol] + L-Proline [extracellular space] => ADP [cytosol] + H+ [cytosol] + Phosphate [cytosol] + L-Proline [cytosol]
   Genes: k141_2212_172 or k141_2403_61 or k141_2953_3 or k141_434_87 or k141_456_14 or k141_456_15 or (k141_2403_60 and k141_2403_61) or (k141_460_172 and k141_460_173)

160. Putrescine transport via ABC system (PTRCabc), EC 3.6.3.31
   ATP [cytosol] + H2O [cytosol] + Putrescine [extracellular space] => ADP [cytosol] + H+ [cytosol] + Phosphate [cytosol] + Putrescine [cytosol]
   Genes: k141_1037_76 or k141_2212_77 or k141_3019_33 or (k141_1037_73 and k141_1037_76 and k141_3300_2) or (k141_1037_73 and k141_1037_76 and k141_2212_76 and k141_3300_2) or (k141_1037_73 and k141_2212_75 and k141_2212_76 and k141_2212_77) or (k141_1037_74 and k141_1037_75 and k141_1037_76 and k141_2212_78)

161. Agmatine/putrescine antiporter (periplasm) (AGMPTRCtpp)
   Agmatine [periplasm] + Putrescine [cytosol] <=> Agmatine [cytosol] + Putrescine [periplasm]
   Genes: k141_3216_18

162. Riboflavin transport in via proton symport (RIBFLVt2)
   H+ [extracellular space] + Riboflavin C17H20N4O6 [extracellular space] => H+ [cytosol] + Riboflavin C17H20N4O6 [cytosol]
   Genes: k141_1173_2 and k141_1230_2

163. L-rhamnose transport (ATP-dependent) (RMNabc)
   ATP [cytosol] + H2O [cytosol] + L-Rhamnose [extracellular space] => ADP [cytosol] + H+ [cytosol] + Phosphate [cytosol] + L-Rhamnose [cytosol]
   Genes: k141_2541_65 and k141_2940_3 and k141_2940_4

164. Salicin transport via PEP:Pyr PTS (SALCpts)
   Phosphoenolpyruvate [cytosol] + Salicin [extracellular space] => Pyruvate [cytosol] + Salicin 6-phosphate [cytosol]
   Genes: k141_786_145 or (k141_460_140 and k141_786_145)

165. SALCt
   Salicylate [extracellular space] <=> Salicylate [cytosol]

166. Tripeptide transport (SERGLUGLNtr)
   ATP [cytosol] + H2O [cytosol] + Serine-glutamine-glycine tripeptide [extracellular space] => ADP [cytosol] + H+ [cytosol] + Phosphate [cytosol] + Serine-glutamine-glycine tripeptide [cytosol]
   Genes: k141_2287_83 or (k141_2212_149 and k141_2541_63 and k141_2541_64 and k141_2541_65 and k141_2541_66)

167. L-serine transport via ABC system (periplasm) (SERabcpp)
   ATP [cytosol] + H2O [cytosol] + L-Serine [periplasm] => ADP [cytosol] + H+ [cytosol] + Phosphate [cytosol] + L-Serine [cytosol]
   Genes: k141_1012_27 and k141_1012_28 and k141_1012_29 and k141_1712_78

168. L serine reversible transport via proton symport (SERt2r)
   H+ [extracellular space] + L-Serine [extracellular space] => H+ [cytosol] + L-Serine [cytosol]
   Genes: k141_1500_72 or k141_1797_31 or k141_2403_93 or k141_460_58

169. SKMt2
   H+ [extracellular space] + Shikimate [extracellular space] => H+ [cytosol] + Shikimate [cytosol]
   Genes: k141_1964_17

170. Siderophore Mediated Iron Acquisition: Staphyloferrin A transport via ABC (SMIA1abc)
   ATP [cytosol] + H2O [cytosol] + Iron bound extracellular staphyloferrin B [extracellular space] => ADP [cytosol] + Fe2+ [cytosol] + H+ [cytosol] + Phosphate [cytosol] + Staphyloferrin B [cytosol]
   Genes: k141_2889_62 and k141_3216_32 and k141_3216_34

171. STFRNBt
   Staphyloferrin B [cytosol] => Staphyloferrin B [extracellular space]

172. Siderophore Mediated Iron Acquisition: Staphyloferrin B transport via ABC (SMIA2abc)
   ATP [cytosol] + H2O [cytosol] + Iron bound extracellular staphyloferrin A [extracellular space] => ADP [cytosol] + Fe2+ [cytosol] + H+ [cytosol] + Phosphate [cytosol] + Staphyloferrin A [cytosol]
   Genes: k141_2153_14 and k141_2889_63 and k141_3216_32

173. Siderophore Mediated Iron Acquisition: Staphyloferrin A export (SMIA1Eabc)
   ATP [cytosol] + H2O [cytosol] + Staphyloferrin A [cytosol] => ADP [cytosol] + H+ [cytosol] + Phosphate [cytosol] + Staphyloferrin A [extracellular space]
   Genes: k141_2889_62 and k141_3216_32 and k141_3216_34

174. Sulfate transport in via proton symport (SO4t2)
   H+ [extracellular space] + Sulfate [extracellular space] => H+ [cytosol] + Sulfate [cytosol]
   Genes: k141_2541_28

175. Spermidine transport via ABC system (SPMDabc), EC 3.6.3.31
   ATP [cytosol] + H2O [cytosol] + Spermidine [extracellular space] => ADP [cytosol] + H+ [cytosol] + Phosphate [cytosol] + Spermidine [cytosol]
   Genes: k141_1037_76 or k141_3300_2 or (k141_1037_73 and k141_1037_76 and k141_3300_2) or (k141_1037_73 and k141_1037_76 and k141_2212_76 and k141_3300_2) or (k141_1037_73 and k141_2212_75 and k141_2212_76 and k141_2212_77) or (k141_1037_74 and k141_1037_75 and k141_1037_76 and k141_2212_78)

176. Sucrose ABC transporter (periplasm) (SUCRabcpp_syn)
   ATP [cytosol] + H2O [cytosol] + Sucrose [periplasm] => ADP [cytosol] + H+ [cytosol] + Phosphate [cytosol] + Sucrose [cytosol]
   Genes: k141_2234_104 and k141_2234_106

177. Sucrose transport via PEP:Pyr PTS (SUCpts)
   Phosphoenolpyruvate [cytosol] + Sucrose [extracellular space] => Pyruvate [cytosol] + Sucrose 6-phosphate [cytosol]
   Genes: k141_1500_104 or k141_786_145 or (k141_1500_104 and k141_786_145) or (k141_786_145 and k141_786_157)

178. Sulfoacetate transport via ABC system (SULAabc)
   ATP [cytosol] + H2O [cytosol] + Sulfoacetate [extracellular space] => ADP [cytosol] + H+ [cytosol] + Phosphate [cytosol] + Sulfoacetate [cytosol]
   Genes: k141_1712_115 and k141_434_95

179. Sulfate transport via ABC system (SULabc), EC 3.6.3.25
   ATP [cytosol] + H2O [cytosol] + Sulfate [extracellular space] => ADP [cytosol] + H+ [cytosol] + Phosphate [cytosol] + Sulfate [cytosol]
   Genes: k141_2309_1 or k141_786_150 or (k141_2212_217 and k141_2212_218) or (k141_2212_217 and k141_786_151) or (k141_2212_218 and k141_523_72) or (k141_523_72 and k141_786_151) or (k141_2177_69 and k141_786_150 and k141_786_151 and k141_786_152)

180. Sulfur diffusion (St)
   Sulfur [extracellular space] <=> Sulfur [cytosol]
   Genes: none (spontaneous)

181. Tartrate/succinate antiporter (TARTRt7)
   Succinate [cytosol] + L-tartrate [extracellular space] <=> Succinate [extracellular space] + L-tartrate [cytosol]
   Genes: k141_1500_178

182. Taurine transport via ABC system (TAURabc), EC 3.6.3.36
   ATP [cytosol] + H2O [cytosol] + Taurine [extracellular space] => ADP [cytosol] + H+ [cytosol] + Phosphate [cytosol] + Taurine [cytosol]
   Genes: k141_1712_114 or k141_1712_115 or k141_1712_116 or (k141_1712_115 and k141_434_95) or (k141_434_93 and k141_434_95 and k141_434_96)

183. Thymidine transport in via proton symport (THMDt2)
   H+ [extracellular space] + Thymidine [extracellular space] => H+ [cytosol] + Thymidine [cytosol]
   Genes: k141_2403_101 or k141_2403_98 or k141_786_128

184. Thiamine transport via ABC system (THMabc)
   ATP [cytosol] + H2O [cytosol] + Thiamin [extracellular space] => ADP [cytosol] + H+ [cytosol] + Phosphate [cytosol] + Thiamin [cytosol]
   Genes: k141_2212_161 or k141_876_1

185. L threonine reversible transport via proton symport (THRt2r)
   H+ [extracellular space] + L-Threonine [extracellular space] => H+ [cytosol] + L-Threonine [cytosol]
   Genes: k141_1500_72

186. Trehalose  transport via ABC system (TREabc)
   ATP [cytosol] + H2O [cytosol] + Trehalose [extracellular space] => ADP [cytosol] + H+ [cytosol] + Phosphate [cytosol] + Trehalose [cytosol]
   Genes: (k141_1012_34 and k141_2234_107) or (k141_2234_105 and k141_2234_107)

187. Trehalose transport via PEP:Pyr PTS (TREpts), EC 2.7.1.69
   Phosphoenolpyruvate [cytosol] + Trehalose [extracellular space] => Pyruvate [cytosol] + Alpha,alpha'-Trehalose 6-phosphate [cytosol]
   Genes: (k141_1037_51 and k141_2287_97) or (k141_1500_104 and k141_786_145) or (k141_460_140 and k141_786_145)

188. L tryptophan reversible transport via proton symport (TRPt2r)
   H+ [extracellular space] + L-Tryptophan [extracellular space] => H+ [cytosol] + L-Tryptophan [cytosol]
   Genes: k141_1500_72 or k141_523_29

189. Thiosulfate permease (TSULP)
   H+ [extracellular space] + Thiosulfate [extracellular space] => H+ [cytosol] + Thiosulfate [cytosol]
   Genes: k141_456_113

190. Thiosulfate transport via ABC system (TSULabc), EC 3.6.3.25
   ATP [cytosol] + H2O [cytosol] + Thiosulfate [extracellular space] => ADP [cytosol] + H+ [cytosol] + Phosphate [cytosol] + Thiosulfate [cytosol]
   Genes: (k141_2212_217 and k141_2212_218) or (k141_2212_217 and k141_786_151) or (k141_2212_218 and k141_523_72) or (k141_523_72 and k141_786_151) or (k141_2177_69 and k141_786_150 and k141_786_151 and k141_786_152)

191. Tetradecanoate transport via proton symport (TTDCAt2pp)
   H+ [periplasm] + Tetradecanoate (n-C14:0) [periplasm] => H+ [cytosol] + Tetradecanoate (n-C14:0) [cytosol]
   Genes: k141_786_96

192. Tetracyline/H+ Antiport (TTRCYCtm)
   H+ [extracellular space] + Tetracycline [cytosol] => H+ [cytosol] + Tetracycline [extracellular space]
   Genes: k141_1037_4

193. L tyrosine reversible transport via proton symport (TYRt2r)
   H+ [extracellular space] + L-Tyrosine [extracellular space] => H+ [cytosol] + L-Tyrosine [cytosol]
   Genes: k141_1500_72 or k141_523_29

194. Urate permease (URATEt_1)
   H+ [extracellular space] + Urate [extracellular space] => H+ [cytosol] + Urate [cytosol]
   Genes: k141_2203_51

195. Uracil transport in via proton symport (URAt2)
   H+ [extracellular space] + Uracil [extracellular space] => H+ [cytosol] + Uracil [cytosol]
   Genes: k141_2203_51 or k141_2390_12 or k141_434_39 or k141_786_218

196. L-valine transport via ABC system (VALabc)
   ATP [cytosol] + H2O [cytosol] + L-Valine [extracellular space] => ADP [cytosol] + H+ [cytosol] + Phosphate [cytosol] + L-Valine [cytosol]
   Genes: k141_2212_172 or k141_434_87 or k141_456_14 or k141_456_15 or (k141_1012_26 and k141_1012_27 and k141_1012_28 and k141_1012_29)

197. L valine reversible transport via proton symport (VALt2r)
   H+ [extracellular space] + L-Valine [extracellular space] => H+ [cytosol] + L-Valine [cytosol]
   Genes: k141_1114_1 or k141_2953_103

198. Xanthine transport in via proton symport (XANt2)
   H+ [extracellular space] + Xanthine [extracellular space] => H+ [cytosol] + Xanthine [cytosol]
   Genes: k141_2203_46 or k141_2203_51 or k141_655_59

199. Xylotriose ABC transport (XYL3abc)
   ATP [cytosol] + H2O [cytosol] + Xylotriose [extracellular space] => ADP [cytosol] + H+ [cytosol] + Phosphate [cytosol] + Xylotriose [cytosol]
   Genes: k141_316_43

200. Oligo-xylan ABC transport (XYLANabc)
   ATP [cytosol] + H2O [cytosol] + Xylan (4 backbone units, 1 glcur side chain) [extracellular space] => ADP [cytosol] + H+ [cytosol] + Phosphate [cytosol] + Xylan (4 backbone units, 1 glcur side chain) [cytosol]
   Genes: k141_316_43 or (k141_2403_116 and k141_2541_65 and k141_2940_3 and k141_2940_4 and k141_316_42)

201. Xylobiose ABC transport (XYLBabc)
   ATP [cytosol] + H2O [cytosol] + Xylobiose [extracellular space] => ADP [cytosol] + H+ [cytosol] + Phosphate [cytosol] + Xylobiose [cytosol]
   Genes: k141_316_43

202. D-xylose transport via ABC system (XYLabc)
   ATP [cytosol] + H2O [cytosol] + D-Xylose [extracellular space] => ADP [cytosol] + H+ [cytosol] + Phosphate [cytosol] + D-Xylose [cytosol]
   Genes: k141_316_43 or (k141_1690_88 and k141_1690_89) or (k141_2403_116 and k141_2541_65 and k141_2940_3 and k141_2940_4 and k141_316_42)

203. D-xylose transport in via proton symport (XYLt2)
   H+ [extracellular space] + D-Xylose [extracellular space] => H+ [cytosol] + D-Xylose [cytosol]
   Genes: k141_2234_108 or k141_3450_28

204. Facilitated diffusion (r0963)
   Folate [extracellular space] => Folate [cytosol]
   Genes: k141_1173_2 and k141_1230_2

205. Acetoin transport via ABC system (ACTNabc)
   R Acetoin [extracellular space] + ATP [cytosol] + H2O [cytosol] => R Acetoin [cytosol] + ADP [cytosol] + H+ [cytosol] + Phosphate [cytosol]
   Genes: k141_1037_67 or (k141_1037_67 and k141_2212_188)

206. Acetoin efflux  via ABC system (ACTNabc1)
   R Acetoin [cytosol] + ATP [cytosol] + H2O [cytosol] => R Acetoin [extracellular space] + ADP [cytosol] + H+ [cytosol] + Phosphate [cytosol]
   Genes: k141_1037_67 and k141_2212_188

207. Arginineornithine antiporter (ARGORNt3)
   L-Arginine [extracellular space] + L Ornithine [cytosol] <=> L-Arginine [cytosol] + L Ornithine [extracellular space]
   Genes: k141_2287_113

208. Ornithine transport in via proton symport (ORNt2)
   H+ [extracellular space] + L Ornithine [extracellular space] => H+ [cytosol] + L Ornithine [cytosol]
   Genes: k141_2287_113

209. Cadminum transport out via antiport (CD2t4)
   Cadmium [cytosol] + H+ [extracellular space] + Potassium [extracellular space] => Cadmium [extracellular space] + H+ [cytosol] + Potassium [cytosol]
   Genes: k141_3145_3

210. Potassium transport via uniport (facilitated diffusion) (Kt1)
   Potassium [extracellular space] <=> Potassium [cytosol]
   Genes: k141_2161_11 or k141_2541_70 or k141_2688_1

211. NAKtr
   Potassium [cytosol] + Sodium [extracellular space] => Potassium [extracellular space] + Sodium [cytosol]
   Genes: k141_2953_22

212. Potassium ABC transporter (Kabc), EC 3.6.3.10, 3.6.3.12
   ATP [cytosol] + H2O [cytosol] + Potassium [extracellular space] => ADP [cytosol] + H+ [cytosol] + Potassium [cytosol] + Phosphate [cytosol]
   Genes: k141_1504_2 or k141_3216_119 or k141_3216_120 or (k141_3216_119 and k141_3216_120) or (k141_1505_1 and k141_3216_118 and k141_3216_119) or (k141_3216_118 and k141_3216_119 and k141_3216_120)

213. Ammonium transport out via K+ antiport (NH4t4)
   Potassium [cytosol] + Ammonium [extracellular space] => Potassium [extracellular space] + Ammonium [cytosol]
   Genes: k141_2953_48

214. Zinc transport out via antiport (ZN2t4)
   H+ [extracellular space] + Potassium [extracellular space] + Zinc [cytosol] => H+ [cytosol] + Potassium [cytosol] + Zinc [extracellular space]
   Genes: k141_3145_3

215. Zinc transport via ABC system (ZNabc), EC 3.6.3.5
   ATP [cytosol] + H2O [cytosol] + Zinc [extracellular space] => ADP [cytosol] + H+ [cytosol] + Phosphate [cytosol] + Zinc [cytosol]
   Genes: k141_1012_14 or k141_2810_40 or k141_487_6 or (k141_2810_39 and k141_2810_40) or (k141_2810_40 and k141_456_65) or (k141_2810_40 and k141_487_4) or (k141_2810_40 and k141_2810_41 and k141_487_4) or (k141_1012_4 and k141_1012_5 and k141_1012_6 and k141_1012_7 and k141_2287_202)

216. Choline transport via ABC system (CHLabc)
   ATP [cytosol] + Choline [extracellular space] + H2O [cytosol] => ADP [cytosol] + Choline [cytosol] + H+ [cytosol] + Phosphate [cytosol]
   Genes: k141_2403_61 or (k141_2403_60 and k141_2403_61) or (k141_2403_61 and k141_2403_63 and k141_460_173)

217. T00114b (CHLabc_rev)
   ATP [cytosol] + Choline [cytosol] + H2O [cytosol] => ADP [cytosol] + Choline [extracellular space] + H+ [cytosol] + Phosphate [cytosol]
   Genes: k141_2403_61

218. Cobalt (Co+2) transport via diffusion (extracellular to cytoplasm) (COBALTt5)
   Co2+ [cytosol] <=> Co2+ [extracellular space]
   Genes: k141_1517_1 or k141_1797_47 or k141_2177_66

219. Cobalt transport via ABC system (COabc)
   ATP [cytosol] + Co2+ [extracellular space] + H2O [cytosol] => ADP [cytosol] + Co2+ [cytosol] + H+ [cytosol] + Phosphate [cytosol]
   Genes: k141_2212_161 or k141_2403_147 or (k141_1173_2 and k141_1230_2) or (k141_1012_4 and k141_1012_5 and k141_1012_6 and k141_1012_7 and k141_2287_202)

220. Copper transport via ABC system (Cuabc), EC 3.6.3.4
   ATP [cytosol] + Copper [extracellular space] + H2O [cytosol] => ADP [cytosol] + Copper [cytosol] + H+ [cytosol] + Phosphate [cytosol]
   Genes: k141_2953_17

221. Copper export via ATPase (Cut1), EC 3.6.3.4
   ATP [cytosol] + Copper [cytosol] + H2O [cytosol] => ADP [cytosol] + Copper [extracellular space] + H+ [cytosol] + Phosphate [cytosol]
   Genes: k141_2953_17

222. LACLt2
   L-Lactate [extracellular space] <=> L-Lactate [cytosol]
   Genes: k141_655_10

223. L LACt3 (L_LACt3)
   H+ [extracellular space] + L-Lactate [cytosol] => H+ [cytosol] + L-Lactate [extracellular space]
   Genes: k141_2287_161

224. D-methionine transport via ABC system (METDabc)
   ATP [cytosol] + H2O [cytosol] + D-Methionine [extracellular space] => ADP [cytosol] + H+ [cytosol] + D-Methionine [cytosol] + Phosphate [cytosol]
   Genes: (k141_2153_58 and k141_2153_59) or (k141_2153_57 and k141_2153_58 and k141_2153_59) or (k141_2153_58 and k141_2153_59 and k141_290_10) or (k141_456_14 and k141_456_15 and k141_786_56)

225. Methionine antiporter (METte)
   H+ [extracellular space] + D-Methionine [cytosol] => H+ [cytosol] + D-Methionine [extracellular space]
   Genes: k141_2398_1

226. Magnesium transport via ABC system (MG2abc), EC 3.6.3.2
   ATP [cytosol] + H2O [cytosol] + Magnesium [extracellular space] => ADP [cytosol] + H+ [cytosol] + Magnesium [cytosol] + Phosphate [cytosol]
   Genes: k141_1500_106 or k141_1517_1

227. Magnesium transport in/out via permease (no H+) (MGt5)
   Magnesium [cytosol] <=> Magnesium [extracellular space]
   Genes: k141_1517_1 or k141_1797_47 or k141_1953_12 or k141_2177_66 or k141_646_1

228. Manganese transport via ABC system (MNabc), EC 3.6.3.35
   ATP [cytosol] + H2O [cytosol] + Manganese [extracellular space] => ADP [cytosol] + H+ [cytosol] + Manganese [cytosol] + Phosphate [cytosol]
   Genes: k141_2234_81 or k141_2810_40 or (k141_487_5 and k141_487_6) or (k141_2212_222 and k141_487_4 and k141_487_7) or (k141_2810_40 and k141_487_5 and k141_487_7)

229. T0034b (MNabc_rev), EC 3.6.3.35
   ATP [cytosol] + H2O [cytosol] + Manganese [cytosol] => ADP [cytosol] + H+ [cytosol] + Manganese [extracellular space] + Phosphate [cytosol]
   Genes: k141_2810_39

230. Manganese transport in via proton symport (MNt2)
   H+ [extracellular space] + Manganese [extracellular space] => H+ [cytosol] + Manganese [cytosol]
   Genes: k141_786_127

231. Mn2t
   2 H+ [extracellular space] + Manganese [cytosol] => 2 H+ [cytosol] + Manganese [extracellular space]
   Genes: k141_786_127

232. Molybdate transport via ABC system (MOBDabc), EC 3.6.3.29
   ATP [cytosol] + H2O [cytosol] + Molybdate [extracellular space] => ADP [cytosol] + H+ [cytosol] + Molybdate [cytosol] + Phosphate [cytosol]
   Genes: k141_2212_217 or k141_2212_218 or (k141_2212_217 and k141_2212_218) or (k141_2212_217 and k141_786_151) or (k141_2212_218 and k141_2212_219) or (k141_2212_218 and k141_2287_6) or (k141_2212_218 and k141_523_72) or (k141_523_72 and k141_786_151) or (k141_2212_217 and k141_2212_218 and k141_2212_219)

233. T06232b (MOBDabc_rev), EC 3.6.3.29
   ATP [cytosol] + H2O [cytosol] + Molybdate [cytosol] => ADP [cytosol] + H+ [cytosol] + Molybdate [extracellular space] + Phosphate [cytosol]
   Genes: k141_2212_218 and k141_2287_6

234. Nickel transport via ABC system (NIabc), EC 3.6.3.24
   ATP [cytosol] + H2O [cytosol] + Nickel [extracellular space] => ADP [cytosol] + H+ [cytosol] + Nickel [cytosol] + Phosphate [cytosol]
   Genes: k141_2153_59 or (k141_1012_5 and k141_2403_116 and k141_316_42) or (k141_1012_4 and k141_1012_5 and k141_1012_7 and k141_2212_147) or (k141_1012_4 and k141_1012_5 and k141_1012_6 and k141_1012_7 and k141_2287_202)

235. Nickel transport in/out via permease(noH+) (NIt5)
   Nickel [cytosol] <=> Nickel [extracellular space]
   Genes: k141_1797_47

236. Nitrite transport in via proton symport, reversible (NO2t2r)
   H+ [extracellular space] + Nitrite [extracellular space] => H+ [cytosol] + Nitrite [cytosol]
   Genes: k141_1012_117 or k141_2541_46 or k141_786_213

237. Nitrite transport out via proton antiport (NO2t3)
   H+ [extracellular space] + Nitrite [cytosol] => H+ [cytosol] + Nitrite [extracellular space]
   Genes: k141_1012_117

238. D-ribose transport via ABC system (RIBabc), EC 3.6.3.17
   ATP [cytosol] + H2O [cytosol] + D-Ribose [extracellular space] => ADP [cytosol] + H+ [cytosol] + Phosphate [cytosol] + D-Ribose [cytosol]
   Genes: k141_1012_33 or (k141_1012_34 and k141_2234_107) or (k141_1690_88 and k141_1690_89) or (k141_1012_32 and k141_1012_34 and k141_2234_107) or (k141_1690_88 and k141_1690_89 and k141_1690_90) or (k141_1690_89 and k141_1712_76 and k141_2940_29) or (k141_1690_87 and k141_1690_88 and k141_1690_89 and k141_1690_90)

239. D ribose transport out via ABC system (RIBabc1)
   ATP [cytosol] + H2O [cytosol] + D-Ribose [cytosol] => ADP [cytosol] + H+ [cytosol] + Phosphate [cytosol] + D-Ribose [extracellular space]
   Genes: k141_1690_87 and k141_1690_88 and k141_1690_89 and k141_1690_90